Purine and Pyrimidine Biosynthesis in an organism or community that the file does not name
Subsystem of GCF_019131515.1 (pascalaldo/bigg_models_data), a genome-scale metabolic model of an organism or community that the file does not name. It holds 22 reactions and 30 genes.
The model file names no subsystems; reactions are grouped by the subsystem or pathway that their identifiers have in BiGG, VMH, KEGG or MetaCyc, so a group may be only a fragment of its pathway.

reaction | equation | compartment | EC | gene rule | PMID
Adenylosuccinate synthase | L-Aspartate + GTP + IMP => N6-(1,2-Dicarboxyethyl)-AMP + GDP + 2 H+ + Phosphate | cytosol | 6.3.4.4 | CLOINNGCF_019131515_11110 | -
Adenylsuccinate lyase | N6-(1,2-Dicarboxyethyl)-AMP <=> AMP + Fumarate | cytosol | 4.3.2.2 | CLOINNGCF_019131515_11130 | -
Adenylosuccinate lyase | (S)-2-[5-Amino-1-(5-phospho-D-ribosyl)imidazole-4-carboxamido]succinate <=> 5-Amino-1-(5-Phospho-D-ribosyl)imidazole-4-carboxamide + Fumarate | cytosol | 4.3.2.2 | CLOINNGCF_019131515_11130 | -
Phosphoribosylaminoimidazolecarboxamide formyltransferase | 10-Formyltetrahydrofolate + 5-Amino-1-(5-Phospho-D-ribosyl)imidazole-4-carboxamide <=> 5-Formamido-1-(5-phospho-D-ribosyl)imidazole-4-carboxamide + 5,6,7,8-Tetrahydrofolate | cytosol | 2.1.2.3 | CLOINNGCF_019131515_15360 | -
IMP cyclohydrolase | H2O + IMP <=> 5-Formamido-1-(5-phospho-D-ribosyl)imidazole-4-carboxamide | cytosol | 2.1.2.3, 3.5.4.10 | CLOINNGCF_019131515_15360 | -
Phosphoribosylglycinamide formyltransferase | 10-Formyltetrahydrofolate + N1-(5-Phospho-D-ribosyl)glycinamide <=> N2-Formyl-N1-(5-phospho-D-ribosyl)glycinamide + H+ + 5,6,7,8-Tetrahydrofolate | cytosol | 2.1.2.2 | CLOINNGCF_019131515_15365 | -
Phosphoribosylformylglycinamidine synthase | ATP + N2-Formyl-N1-(5-phospho-D-ribosyl)glycinamide + L-Glutamine + H2O => ADP + 2-(Formamido)-N1-(5-phospho-D-ribosyl)acetamidine + L-Glutamate + 2 H+ + Phosphate | cytosol | 6.3.5.3 | CLOINNGCF_019131515_15380 | -
Aspartate carbamoyltransferase | L-Aspartate + Carbamoyl phosphate => N-Carbamoyl-L-aspartate + H+ + Phosphate | cytosol | 2.1.3.2 | CLOINNGCF_019131515_04415 or CLOINNGCF_019131515_07995 | -
Dihydroorotase | (S)-Dihydroorotate + H2O <=> N-Carbamoyl-L-aspartate + H+ | cytosol | 3.5.2.3 | CLOINNGCF_019131515_00100 or CLOINNGCF_019131515_04415 or CLOINNGCF_019131515_07990 | -
CTP synthase (glutamine) | ATP + L-Glutamine + H2O + UTP => ADP + CTP + L-Glutamate + 2 H+ + Phosphate | cytosol | 6.3.4.2 | CLOINNGCF_019131515_11125 | -
Dihydroorotic acid (menaquinone-8) | (S)-Dihydroorotate + Menaquinone 8 => Menaquinol 8 + Orotate | cytosol | - | CLOINNGCF_019131515_15550 | -
Orotate phosphoribosyltransferase | Orotidine 5'-phosphate + Diphosphate <=> Orotate + 5-Phospho-alpha-D-ribose 1-diphosphate | cytosol | 2.4.2.10 | CLOINNGCF_019131515_07960 | -
Glutamine phosphoribosyldiphosphate amidotransferase | L-Glutamine + H2O + 5-Phospho-alpha-D-ribose 1-diphosphate => L-Glutamate + Diphosphate + 5-Phospho-beta-D-ribosylamine | cytosol | 2.4.2.14 | CLOINNGCF_019131515_06535 or CLOINNGCF_019131515_23080 | -
Phosphoribosylglycinamide synthase | ATP + Glycine + 5-Phospho-beta-D-ribosylamine <=> ADP + N1-(5-Phospho-D-ribosyl)glycinamide + H+ + Phosphate | cytosol | 6.3.4.13 | CLOINNGCF_019131515_19250 | -
GAR transformylase-T | ATP + Formate + N1-(5-Phospho-D-ribosyl)glycinamide => ADP + N2-Formyl-N1-(5-phospho-D-ribosyl)glycinamide + H+ + Phosphate | cytosol | 2.1.2.- | CLOINNGCF_019131515_04415 | -
Dihydoorotic acid dehydrogenase  irreversible | (S)-Dihydroorotate + O2 => Hydrogen peroxide + Orotate | cytosol | 1.3.99.11 | CLOINNGCF_019131515_07970 and CLOINNGCF_019131515_07975 | -
IMP dehydrogenase | H2O + IMP + NAD+ => H+ + NADH + Xanthosine 5'-phosphate | cytosol | 1.1.1.205 | CLOINNGCF_019131515_02110 or CLOINNGCF_019131515_19425 | -
GMP synthase | ATP + L-Glutamine + H2O + Xanthosine 5'-phosphate => AMP + L-Glutamate + GMP + 2 H+ + Diphosphate | cytosol | 6.3.5.2 | CLOINNGCF_019131515_01485 or CLOINNGCF_019131515_02295 | -
Guanylate kinase  GMPdATP | DATP + GMP <=> DADP + GDP | cytosol | 2.7.4.8 | CLOINNGCF_019131515_14735 | -
Orotidine-5'-phosphate decarboxylase | H+ + Orotidine 5'-phosphate => CO2 + UMP | cytosol | 4.1.1.23 | CLOINNGCF_019131515_07965 | -
Phosphoribosylaminoimidazolesuccinocarboxamide synthase | 5-amino-1-(5-phospho-D-ribosyl)imidazole-4-carboxylate + L-Aspartate + ATP => (S)-2-[5-Amino-1-(5-phospho-D-ribosyl)imidazole-4-carboxamido]succinate + ADP + H+ + Phosphate | cytosol | 6.3.2.6 | CLOINNGCF_019131515_11135 | -
YUMP synthetase | Alpha-D-Ribose 5-phosphate + Uracil <=> H2O + Pseudouridine 5 phosphate | cytosol | - | CLOINNGCF_019131515_11010 or CLOINNGCF_019131515_20275 or (CLOINNGCF_019131515_00985 and CLOINNGCF_019131515_11010) or (CLOINNGCF_019131515_02435 and CLOINNGCF_019131515_10780 and CLOINNGCF_019131515_22660) | -